1579.0 (lanl/friendlyNets), a genome-scale metabolic model of Lactobacillus acidophilus: subsystems with one or two reactions
The model file names no subsystems; reactions are grouped by the subsystem or pathway that their identifiers have in BiGG, VMH, KEGG or MetaCyc, so a group may be only a fragment of its pathway.

1. S-ribosylhomocysteine lyase, EC 4.4.1.21
   S-Ribosylhomocysteine => Homocysteine + 4-5-dihydroxy-2-3-pentanedione  (cytosol)
   Genes: SO785_RS03325
Subsystem: S-adenosyl-L-methionine cycle I

1. ATP:D-fructose-6-phosphate 1-phosphotransferase, EC 2.7.1.11
   D-fructose-6-phosphate + ATP => D-fructose-1,6-bisphosphate + ADP + H+  (cytosol)
   Genes: pfkA
2. D-fructose-1,6-bisphosphate D-glyceraldehyde-3-phosphate-lyase (glycerone-phosphate-forming), EC 4.1.2.13
   D-fructose-1,6-bisphosphate <=> Glycerone-phosphate + Glyceraldehyde3-phosphate  (cytosol)
   Genes: fba
Subsystem: Methane metabolism

1. diphosphate phosphohydrolase, EC 3.6.1.1
   H2O + PPi => 2 Phosphate + H+  (cytosol)
   Genes: SO785_RS03130
Subsystem: (aminomethyl)phosphonate degradation

1. ATP:acetate phosphotransferase, EC 2.7.2.1, 2.7.2.15
   ATP + Acetate <=> ADP + Acetylphosphate  (cytosol)
   Genes: WP_003548234.1 or SO785_RS09230 or WP_021874191.1
2. acetyl-CoA:phosphate acetyltransferase, EC 2.3.1.8
   Phosphate + Acetyl-CoA <=> CoA + Acetylphosphate  (cytosol)
   Genes: pta
Subsystem: Taurine and hypotaurine metabolism

1. acetaldehyde:NAD+ oxidoreductase (CoA-acetylating), EC 1.2.1.10
   Acetaldehyde + NAD + CoA <=> NADH + Acetyl-CoA + H+  (cytosol)
   Genes: adhE or adhE
Subsystem: Phenylalanine metabolism

1. Acetyl-CoA:acetyl-CoA C-acetyltransferase, EC 2.3.1.9
   2 Acetyl-CoA <=> Acetoacetyl-CoA + CoA  (cytosol)
   Genes: SO785_RS05500 or SO785_RS05500
Subsystem: Fatty Acid Degradation

1. UDP-N-acetyl-D-mannosamine:N-acetyl-beta-D-glucosaminyldiphosphoundecaprenol beta-1,4-N-acetylmannosaminyltransferase, EC 2.4.1.187
   UDP-N-acetyl-D-mannosamine + Undecaprenyl diphospho N-acetyl-glucosamine <=> N-Acetyl-beta-D-mannosaminyl-1,4-N-acetyl-D- glucosaminyldiphosphoundecaprenol + UDP  (cytosol)
   Genes: SO785_RS06055
Subsystem: poly(ribitol phosphate) wall teichoic acid biosynthesis I (B. subtilis)

1. L-Aspartate-4-semialdehyde hydro-lyase (adding pyruvate and cyclizing), EC 4.2.1.52
   L-Aspartate4-semialdehyde + Pyruvate => Dihydrodipicolinate + 2 H2O + H+  (cytosol)
   Genes: WP_021721463.1
Subsystem: L-lysine biosynthesis I

1. glycerol transport in/out via diffusion reversible
   Glycerol [cytosol] <=> Glycerol [extracellular space]
   Genes: SO785_RS00985 or SO785_RS01725
Subsystem: glycerol degradation I

1. ATP:3'-dephospho-CoA 5-triphosphoribosyltransferase, EC 2.4.2.52, 2.7.8.25
   ATP + Dephospho-CoA => 2'-(5''-triphosphoribosyl)-3'-dephospho-CoA + Adenine  (cytosol)
   Genes: citG
Subsystem: citrate lyase activation

1. ATP:riboflavin 5'-phosphotransferase, EC 2.7.1.26
   Riboflavin + ATP => FMN + ADP + H+  (cytosol)
   Genes: ribF
2. ATP:FMN adenylyltransferase, EC 2.7.7.2
   ATP + FMN => FAD + PPi  (cytosol)
   Genes: ribF
Subsystem: Riboflavin metabolism

1. acetyl-CoA:acetoacetyl-CoA C-acetyltransferase (thioester-hydrolysing, carboxymethyl-forming), EC 2.3.3.10, 4.1.3.5
   H2O + Acetyl-CoA + Acetoacetyl-CoA => HMG-CoA + CoA + H+  (cytosol)
   Genes: SO785_RS05490
Subsystem: Synthesis and degradation of ketone bodies

1. UTP:alpha-D-glucose-1-phosphate uridylyltransferase, EC 2.7.7.9
   UTP + Glucose-1-phosphate => PPi + UDP-glucose  (cytosol)
   Genes: galU or galU
2. L-Arabitol:NADP+ 1-oxidoreductase, EC 1.1.1.21
   L-Lyxitol + NADP <=> L-Arabinose + NADPH + H+  (cytosol)
   Genes: SO785_RS03585
Subsystem: Pentose and glucuronate interconversions

1. L-Proline:tRNA(Pro) ligase (AMP-forming), EC 6.1.1.15
   tRNA(Pro) + ATP + L-Proline => L-Prolyl-tRNA(Pro) + PPi + AMP + 2 H+  (cytosol)
   Genes: SO785_RS02525
Subsystem: Aminoacyl-tRNA biosynthesis

1. Farnesyl diphosphate:Isopentenyl diphosphate farnesyl cistransferase, EC 2.5.1.-
   Farnesyldiphosphate + Isopentenyldiphosphate => trans,trans,cis-Geranylgeranyl diphosphate + PPi + H+  (cytosol)
   Genes: SO785_RS02510
Subsystem: rubber biosynthesis

1. propanoyl-CoA:phosphate propanoyltransferase, EC 2.3.1.-, 2.3.1.222, 2.3.1.8
   Propionyl-CoA + Phosphate <=> Propionyl phosphate + CoA  (cytosol)
   Genes: pta
2. Propane-1,3-diol:NAD+ 1-oxidoreductase, EC 1.1.1.1, 1.1.1.202
   Propanal + NADH + H+ <=> Optal + NAD  (cytosol)
   Genes: adhE
Subsystem: Propanoate metabolism

1. Phosphoenolpyruvate:glycerone phosphotransferase, EC 2.7.1.121
   Glycerone + Phosphoenolpyruvate <=> Pyruvate + Glycerone-phosphate  (cytosol)
   Genes: dhaM or dhaL or SO785_RS05430 or dhaK or dhaM
Subsystem: glycerol degradation V

1. L-cysteinylglycine dipeptidase, EC 3.4.11.1, 3.4.11.2, 3.4.11.23
   Cys-Gly + H2O <=> Glycine + L-Cysteine  (cytosol)
   Genes: map or SO785_RS02185
2. glutathione gamma-glutamylaminopeptidase, EC 2.3.2.2, 3.4.19.13
   L-Glutamate + Cys-Gly => H2O + GSH  (cytosol)
Subsystem: Glutathione metabolism

1. rxn11040, EC 1.1.1.343, 1.1.1.44
   6-Phospho-D-gluconate + NAD => NADH + CO2 + D-Ribulose5-phosphate  (cytosol)
   Genes: gndA
Subsystem: heterolactic fermentation

1. F(1)-ATPase, EC 3.6.3.14, 7.1.2.2
   ADP [cytosol] + Phosphate [cytosol] + 4 H+ [extracellular space] <=> H2O [cytosol] + ATP [cytosol] + 3 H+ [cytosol]
   Genes: (SO785_RS04795 and atpD and SO785_RS04785 and SO785_RS04775 and atpA) or atpF or atpB or atpE
Subsystem: ATP biosynthesis

1. alanine racemase, EC 5.1.1.1
   L-Alanine <=> D-Alanine  (cytosol)
   Genes: SO785_RS09495 or SO785_RS05915 or SO785_RS05910 or WP_229266059.1
2. D-AlanineD-Alanine ligase (ADP-forming), EC 6.3.2.4
   ATP + 2 D-Alanine => ADP + Phosphate + H+ + Ala-Ala  (cytosol)
   Genes: SO785_RS08035
Subsystem: D-Alanine metabolism

1. (S)-malate hydro-lyase (fumarate-forming), EC 4.2.1.2
   L-Malate <=> H2O + Fumarate  (cytosol)
   Genes: SO785_RS04145
2. Succinate:CoA ligase (ADP-forming), EC 6.2.1.5
   ATP + CoA + Succinate => Succinyl-CoA + ADP + Phosphate  (cytosol)
Subsystem: Citrate cycle (TCA cycle)

1. D-lactate dehydrogenase, EC 1.1.-.-, 1.1.2.4, 1.1.5.-
   D-Lactate + Ubiquinone-8 => Pyruvate + Ubiquinol-8  (cytosol)
   Genes: SO785_RS08435
Subsystem: superpathway of methylglyoxal degradation

1. adenosine 3',5'-bisphosphate,sulfite:oxidized-thioredoxin oxidoreductase (3'-phosphoadenosine-5'-phosphosulfate -forming), EC 1.8.4.8
   3-phosphoadenylylsulfate + trdrd => Adenosine 3-5-bisphosphate + H+ + Sulfite + trdox  (cytosol)
   Genes: trxA
Subsystem: Sulfur metabolism

1. formyl-CoA:oxalate CoA-transferase, EC 2.8.3.16
   Oxalate + Formyl-CoA <=> Formate + Oxalyl-CoA  (cytosol)
   Genes: frc
Subsystem: oxalate degradation II

1. UDP-N-acetyl-D-glucosamine:undecaprenyl-phosphate N-acetyl-D-glucosamine phosphotransferase, EC 2.7.8.33
   UDP-N-acetylglucosamine + Undecaprenylphosphate <=> UMP + Undecaprenyl diphospho N-acetyl-glucosamine  (cytosol)
   Genes: SO785_RS05300
Subsystem: enterobacterial common antigen biosynthesis

1. Hg:NADP+ oxidoreductase, EC 1.16.1.1
   Hg + NADP <=> NADPH + H+ + Hg2+  (cytosol)
   Genes: SO785_RS02705
Subsystem: phenylmercury acetate degradation

1. ATP:glycerol 3-phosphotransferase, EC 2.7.1.30
   ATP + Glycerol => ADP + H+ + Glycerol-3-phosphate  (cytosol)
   Genes: glpK
2. Glycerol:NAD+ oxidoreductase, EC 1.1.1.-, 1.1.1.1, 1.1.1.21
   NAD + Glycerol <=> NADH + H+ + D-Glyceraldehyde  (cytosol)
   Genes: adhE
Subsystem: Glycerolipid metabolism

1. 4-Carboxymuconolactone carboxy-lyase, EC 4.1.1.44
   4-Carboxymuconolactone + H+ => 3-oxoadipate-enol-lactone + CO2  (cytosol)
   Genes: SO785_RS00910 or SO785_RS06310
Subsystem: Benzoate degradation

1. S-methylmethionine homocysteine transmethylase, EC 2.1.1.10
   S-Methyl-L-methionine + Homocysteine <=> 2 L-Methionine + H+  (cytosol)
   Genes: mmuM
Subsystem: L-methionine salvage from L-homocysteine

1. (R)-3-Hydroxytetradecanoly-[acyl-carrier-protein]:UDP-N-acetyl-glucosamine 3-O-(3-hydroxytetradecanoyl)transferase, EC 2.3.1.129
   HMA + UDP-N-acetylglucosamine + H+ => UDP-3-O-(beta-hydroxymyristoyl)-N-acetylglucosamine + ACP  (cytosol)
   Genes: acpP
Subsystem: Lipopolysaccharide biosynthesis

1. acyl-[acyl-carrier-protein] synthetase  (n-C10:0), EC 6.2.1.20
   ATP + Decanoate + ACP => PPi + AMP + H+ + Decanoyl-ACP  (cytosol)
   Genes: acpP
Subsystem: 9-decynoate biosynthesis

1. ATP:Sedoheptulose 7-phosphate 1-phosphotransferase, EC 2.7.1.11
   ATP + Sedoheptulose7-phosphate => ADP + H+ + Sedoheptulose 1,7-bisphosphate  (cytosol)
   Genes: pfkA
Subsystem: sedoheptulose bisphosphate bypass

1. D-glucose-6-phosphate:NADP+ 1-oxidoreductase, EC 1.1.1.363, 1.1.1.49
   NADP + D-glucose-6-phosphate <=> NADPH + H+ + 6-phospho-D-glucono-1-5-lactone  (cytosol)
   Genes: zwf
Subsystem: pentose phosphate pathway (oxidative branch) I

1. maltodextrin phosphorylase, EC 2.4.1.1
   Phosphate + Maltotetraose => Glucose-1-phosphate + Amylotriose  (cytosol)
   Genes: SO785_RS05220
Subsystem: glycogen degradation I

1. carbamate hydro-lyase, EC 3.5.1.110, 4.2.1.104
   Carbamate + 2 H+ => CO2 + NH3  (cytosol)
Subsystem: Nitrogen metabolism

1. 6-Amino-2-oxohexanoate cyclation
   2-Oxo-6-aminocaproate => delta1-Piperideine-2-carboxylate + H2O + H+  (cytosol)
Subsystem: Lysine degradation

1. 2-Oxo-4-methyl-3-carboxypentanoate decarboxylation
   2-isopropyl-3-oxosuccinate + H+ => CO2 + 4MOP  (cytosol)
Subsystem: Valine, leucine and isoleucine biosynthesis

1. rxn02989
   2-Amino-3-carboxymuconate semialdehyde => Quinolinate + H2O  (cytosol)
Subsystem: Tryptophan metabolism

1. RXN-8243
   H2O2 + 2-Oxo-6-aminocaproate => 5-Aminopentanoate + H2O + CO2  (cytosol)
Subsystem: L-lysine degradation VII

1. S-Adenosyl-L-methionine:8-amino-7-oxononanoate aminotransferase, EC 2.6.1.62
   8-Amino-7-oxononanoate + S-Adenosyl-L-methionine => 7-8-Diaminononanoate + S-Adenosyl-4-methylthio-2-oxobutanoate  (cytosol)
2. 7,8-Diaminononanoate:carbon-dioxide cyclo-ligase, EC 6.3.3.3
   ATP + CO2 + 7-8-Diaminononanoate => ADP + Phosphate + 3 H+ + Dethiobiotin  (cytosol)
Subsystem: Biotin metabolism

1. UDPglucose:D-glucose-6-phosphate 1-alpha-D-glucosyltransferase, EC 2.4.1.15
   UDP + Trehalose 6-phosphate => UDP-glucose + D-glucose-6-phosphate  (cytosol)
Subsystem: trehalose biosynthesis I

1. pyridoxal 5'-phosphate synthase (glutamine hydrolyzing), EC 4.3.3.6
   L-Glutamine + ribose-5-phosphate + Glyceraldehyde3-phosphate => 3 H2O + Phosphate + Pyridoxal phosphate + L-Glutamate + H+  (cytosol)
Subsystem: pyridoxal 5'-phosphate biosynthesis II

1. rxn47267_c0, EC 6.3.2.aa
   ATP + L-Glutamate + UDP-N-acetylmuramoyl-L-alanine => UDP-N-acetyl-alpha-D-muramoyl-L-alanyl-L-glutamate + ADP + Phosphate + H+  (cytosol)
2. rxn41387_c0, EC 5.1.1.e
   H2O + ATP + UDP-N-acetyl-alpha-D-muramoyl-L-alanyl-L-glutamate => PPi + AMP + 2 H+ + UDP-N-acetylmuramoyl-L-alanyl-D-glutamate  (cytosol)
Subsystem: UDP-N-acetylmuramoyl-pentapeptide biosynthesis III (meso-diaminopimelate containing)

1. rxn41492_c0
   Dehydroalanine => 2-iminiopropanoate  (cytosol)
2. rxn44493_c0
   H2O + 2-iminiopropanoate => NH3 + Pyruvate  (cytosol)
Subsystem: L-methionine biosynthesis I

1. rxn47875_c0
   L-Cysteine => H+ + H2S + Dehydroalanine  (cytosol)
Subsystem: L-cysteine degradation II